One subsystem of Lahtvee2016 - Automatically generated model for S. cerevisiae - temp38_1 (BioModels MODEL1511100028), a genome-scale metabolic model of Saccharomyces cerevisiae: 48 reactions.

1. Acetyl-CoA acetyltransferase, EC 2.3.1.9
   2 acetyl-CoA <-> CoA + acetoacetyl-CoA  (cytosol)

2. Long-chain-fatty-acid--CoA ligase 1, EC 6.2.1.3
   ATP + lauric acid + CoA -> AMP + lauroyl-CoA + diphosphate  (cytosol)

3. Elongation of fatty acids protein 1
   malonyl-CoA + lauroyl-CoA -> CoA + CO2 + 3-keto-C14-CoA  (cytosol)

4. Microsomal beta-keto-reductase, EC 1.-.-.-
   NADPH + 3-keto-C14-CoA -> NADP(+) + 3-hydroxy-C14-CoA  (cytosol)

5. Model-specific reaction, involved in the elongation of fatty acids
   3-hydroxy-C14-CoA -> H2O + trans-2-C14-CoA  (cytosol)

6. Enoyl reductase TSC13, EC 1.3.1.38
   NADPH + trans-2-C14-CoA -> NADP(+) + myristoyl-CoA  (cytosol)

7. Elongation of fatty acids protein 1
   malonyl-CoA + myristoyl-CoA -> CoA + CO2 + 3-keto-C16-CoA  (cytosol)

8. Microsomal beta-keto-reductase, EC 1.-.-.-
   NADPH + 3-keto-C16-CoA -> NADP(+) + 3-hydroxy-C16-CoA  (cytosol)

9. Model-specific reaction, involved in the elongation of fatty acids
   3-hydroxy-C16-CoA -> H2O + trans-2-C16-CoA  (cytosol)

10. Enoyl reductase TSC13, EC 1.3.1.38
   NADPH + trans-2-C16-CoA -> NADP(+) + palmitoyl-CoA  (cytosol)

11. Elongation of fatty acids protein 2
   malonyl-CoA + palmitoyl-CoA -> CoA + CO2 + 3-keto-C18-CoA  (cytosol)

12. Microsomal beta-keto-reductase, EC 1.-.-.-
   NADPH + 3-keto-C18-CoA -> NADP(+) + 3-hydroxy-C18-CoA  (cytosol)

13. Model-specific reaction, involved in the elongation of fatty acids
   3-hydroxy-C18-CoA -> H2O + trans-2-C18-CoA  (cytosol)

14. Enoyl reductase TSC13, EC 1.3.1.38
   NADPH + trans-2-C18-CoA -> NADP(+) + octadecanoyl-CoA  (cytosol)

15. Elongation of fatty acids protein 2
   malonyl-CoA + octadecanoyl-CoA -> CoA + CO2 + 3-keto-C20-CoA  (cytosol)

16. Microsomal beta-keto-reductase, EC 1.-.-.-
   NADPH + 3-keto-C20-CoA -> NADP(+) + 3-hydroxy-C20-CoA  (cytosol)

17. Model-specific reaction, involved in the elongation of fatty acids
   3-hydroxy-C20-CoA -> H2O + trans-2-C20-CoA  (cytosol)

18. Enoyl reductase TSC13, EC 1.3.1.38
   NADPH + trans-2-C20-CoA -> NADP(+) + C20-CoA  (cytosol)

19. Elongation of fatty acids protein 2
   malonyl-CoA + C20-CoA -> CoA + CO2 + 3-keto-C22-CoA  (cytosol)

20. Microsomal beta-keto-reductase, EC 1.-.-.-
   NADPH + 3-keto-C22-CoA -> NADP(+) + 3-hydroxy-C22-CoA  (cytosol)

21. Model-specific reaction, involved in the elongation of fatty acids
   3-hydroxy-C22-CoA -> H2O + trans-2-C22-CoA  (cytosol)

22. Enoyl reductase TSC13, EC 1.3.1.38
   NADPH + trans-2-C22-CoA -> NADP(+) + C22-CoA  (cytosol)

23. Elongation of fatty acids protein 2
   malonyl-CoA + C22-CoA -> CoA + CO2 + 3-keto-C24-CoA  (cytosol)

24. Microsomal beta-keto-reductase, EC 1.-.-.-
   NADPH + 3-keto-C24-CoA -> NADP(+) + 3-hydroxy-C24-CoA  (cytosol)

25. Model-specific reaction, involved in the elongation of fatty acids
   3-hydroxy-C24-CoA -> H2O + trans-2-C24-CoA  (cytosol)

26. Enoyl reductase TSC13, EC 1.3.1.38
   NADPH + trans-2-C24-CoA -> NADP(+) + C24-CoA  (cytosol)

27. Elongation of fatty acids protein 2
   malonyl-CoA + C24-CoA -> CoA + CO2 + 3-keto-C26-CoA  (cytosol)

28. Microsomal beta-keto-reductase, EC 1.-.-.-
   NADPH + 3-keto-C26-CoA -> NADP(+) + 3-hydroxy-C26-CoA  (cytosol)

29. Model-specific reaction, involved in the elongation of fatty acids
   3-hydroxy-C26-CoA -> H2O + trans-2-C26-CoA  (cytosol)

30. Enoyl reductase TSC13, EC 1.3.1.38
   NADPH + trans-2-C26-CoA -> NADP(+) + C26-CoA  (cytosol)

31. Acyl-CoA desaturase 1, EC 1.14.19.1
   octadecanoyl-CoA + 0.5 O2 -> H2O + octadecanoyl-9-ene-CoA  (cytosol)

32. Model-specific reaction, pools acyl-CoAs
   0.00829 decanoyl-CoA + 0.00828 lauroyl-CoA + 0.0192 myristoyl-CoA + 0.154 palmitoyl-CoA + 0.0375 octadecanoyl-CoA + 0.00573 tetradecanoyl-9-ene-CoA + 0.605 hexadecanoyl-9-ene-CoA + 0.162 octadecanoyl-9-ene-CoA -> acyl CoAs  (cytosol)

33. Acyl-CoA desaturase 1, EC 1.14.19.1
   palmitoyl-CoA + 0.5 O2 -> H2O + hexadecanoyl-9-ene-CoA  (cytosol)

34. Acyl-CoA desaturase 1, EC 1.14.19.1
   myristoyl-CoA + 0.5 O2 -> H2O + tetradecanoyl-9-ene-CoA  (cytosol)

35. Long-chain-fatty-acid--CoA ligase 1, EC 6.2.1.3
   ATP + myristic acid + CoA -> AMP + myristoyl-CoA + diphosphate  (cytosol)

36. Long-chain-fatty-acid--CoA ligase 1, EC 6.2.1.3
   ATP + palmitic acid + CoA -> AMP + palmitoyl-CoA + diphosphate  (cytosol)

37. Long-chain-fatty-acid--CoA ligase 3, EC 6.2.1.3
   ATP + stearic acid + CoA -> AMP + octadecanoyl-CoA + diphosphate  (cytosol)

38. Long-chain-fatty-acid--CoA ligase 4, EC 6.2.1.3
   ATP + CoA + hexadecanoyl-9-ene acid -> AMP + diphosphate + hexadecanoyl-9-ene-CoA  (cytosol)

39. Long-chain-fatty-acid--CoA ligase 4, EC 6.2.1.3
   ATP + oleic acid + CoA -> AMP + diphosphate + octadecanoyl-9-ene-CoA  (cytosol)

40. Long-chain-fatty-acid--CoA ligase 4, EC 6.2.1.3
   ATP + CoA + tetradecanoyl-9-ene acid -> AMP + diphosphate + tetradecanoyl-9-ene-CoA  (cytosol)

41. Enoyl-[acyl-carrier protein] reductase [NADPH, B-specific], mitochondrial, EC 1.3.1.10
   NADPH [mitochondria] + trans-but-2-enoyl-[acp] [mitochondria] <-> NADP(+) [mitochondria] + butyryl-[acp] [cytosol]

42. Enoyl-[acyl-carrier protein] reductase [NADPH, B-specific], mitochondrial, EC 1.3.1.10
   NADPH + trans-hex-2-enoyl-[acp] <-> NADP(+) + hexanoyl-[acp]  (mitochondria)

43. Enoyl-[acyl-carrier protein] reductase [NADPH, B-specific], mitochondrial, EC 1.3.1.10
   NADPH + trans-oct-2-enoyl-[acp] <-> NADP(+) + octanoyl-[acp]  (mitochondria)

44. Enoyl-[acyl-carrier protein] reductase [NADPH, B-specific], mitochondrial, EC 1.3.1.10
   NADPH + trans-dec-2-enoyl-[acp] <-> NADP(+) + decanoyl-[acp]  (mitochondria)

45. Enoyl-[acyl-carrier protein] reductase [NADPH, B-specific], mitochondrial, EC 1.3.1.10
   NADPH + trans-dodec-2-enoyl-[acp] <-> NADP(+) + dodecanoyl-[acp]  (mitochondria)

46. Enoyl-[acyl-carrier protein] reductase [NADPH, B-specific], mitochondrial, EC 1.3.1.10
   NADPH + trans-tetradec-2-enoyl-[acp] <-> NADP(+) + tetradecanoyl-[acp]  (mitochondria)

47. Enoyl-[acyl-carrier protein] reductase [NADPH, B-specific], mitochondrial, EC 1.3.1.10
   NADPH + trans-hexadec-2-enoyl-[acp] <-> NADP(+) + hexadecanoyl-[acp]  (mitochondria)

48. Enoyl-[acyl-carrier protein] reductase [NADPH, B-specific], mitochondrial, EC 1.3.1.10
   NADPH + trans-octadec-2-enoyl-[acp] <-> NADP(+) + stearoyl-[acp]  (mitochondria)

Subsystem: Fatty acid biosynthesis